One subsystem of EMBL GEMs Staphylococcus epidermidis ATCC 12228, a genome-scale metabolic model of Staphylococcus epidermidis ATCC 12228: 5 reactions and 5 genes.
The model file names no subsystems; reactions are grouped by the subsystem or pathway that their identifiers have in BiGG, VMH, KEGG or MetaCyc, so a group may be only a fragment of its pathway.

- 2-Amino-4-hydroxy-6-(erythro-1,2,3-trihydroxypropyl)dihydropteridine triphosphate + 3 H2O -> Dihydroneopterin + 2 H+ + 3 Phosphate in the cytosol. Alkaline phosphatase  Dihydroneopterin (EC 3.1.3.1), encoded by NP_765752.1.
- ATP + Formate + 5,6,7,8-Tetrahydrofolate -> 10-Formyltetrahydrofolate + ADP + Phosphate in the cytosol. Formate-tetrahydrofolate ligase (EC 6.3.4.3), encoded by NP_764316.1.
- H2O + 5,10-Methenyltetrahydrofolate <-> 10-Formyltetrahydrofolate + H+ in the cytosol. Methenyltetrahydrofolate cyclohydrolase (EC 3.5.4.9), encoded by NP_764963.1.
- Glycolaldehyde + H2O + Nicotinamide adenine dinucleotide -> Glycolate + 2 H+ + Nicotinamide adenine dinucleotide - reduced in the cytosol. Glycolaldehyde dehydrogenase (EC 1.2.1.21), encoded by NP_765622.1 or NP_765721.1.
- 5,10-Methylenetetrahydrofolate + Nicotinamide adenine dinucleotide phosphate <-> 5,10-Methenyltetrahydrofolate + Nicotinamide adenine dinucleotide phosphate - reduced in the cytosol. Methylenetetrahydrofolate dehydrogenase (NADP) (EC 1.5.1.5), encoded by NP_764316.1.

Subsystem: Folate Metabolism